# Carbon fixation in photosynthetic organisms - Wolbachia endosymbiont of Frankliniella intonsa
KEGG pathway wend00710
Organism: Wolbachia endosymbiont of Frankliniella intonsa (Prokaryotes > Bacteria > Alphaproteobacteria > Wolbachia)
Genes are placed on KEGG's reference pathway by orthology. The organism may not use every step.
Class: Metabolism > Energy metabolism

CAM (Crassulacean acid metabolism), light (module M00169, complete in this genome):
1) (S)-Malate <=> Pyruvate + CO2. (S)-Malate + NADP+ <=> Pyruvate + CO2 + NADPH + H+ (R00216, EC 1.1.1.40). Catalysed by malate dehydrogenase (oxaloacetate-decarboxylating)(NADP+): M3L71_06310.
2) Pyruvate => Phosphoenolpyruvate. ATP + Pyruvate + Orthophosphate <=> AMP + Phosphoenolpyruvate + Diphosphate (R00206, EC 2.7.9.1). Catalysed by pyruvate, orthophosphate dikinase: ppdK (M3L71_06345).

Reductive pentose phosphate cycle (Calvin cycle) (module M00165, partly present):
1) CO2 + D-Ribulose 1,5-bisphosphate => 3-Phospho-D-glycerate. Reaction R00024. No gene is listed for this step.
2) 3-Phospho-D-glycerate => 3-Phospho-D-glyceroyl phosphate. ATP + 3-Phospho-D-glycerate <=> ADP + 3-Phospho-D-glyceroyl phosphate (R01512, EC 2.7.2.3). Catalysed by phosphoglycerate kinase: M3L71_00450.
3) 3-Phospho-D-glyceroyl phosphate => D-Glyceraldehyde 3-phosphate. D-Glyceraldehyde 3-phosphate + Orthophosphate + NAD+ <=> 3-Phospho-D-glyceroyl phosphate + NADH + H+ (R01061, EC 1.2.1.12). Catalysed by glyceraldehyde 3-phosphate dehydrogenase (phosphorylating): gap (M3L71_03695).
4) D-Glyceraldehyde 3-phosphate <=> Glycerone phosphate (R01015, EC 5.3.1.1). Catalysed by triosephosphate isomerase (TIM): M3L71_03305.
5) D-Glyceraldehyde 3-phosphate + Glycerone phosphate => D-Fructose 1,6-bisphosphate. D-Fructose 1,6-bisphosphate <=> Glycerone phosphate + D-Glyceraldehyde 3-phosphate (R01068, EC 4.1.2.13). Catalysed by fructose-bisphosphate aldolase, class I: M3L71_00730.
6) D-Fructose 1,6-bisphosphate => D-Fructose 6-phosphate. D-Fructose 1,6-bisphosphate + H2O <=> D-Fructose 6-phosphate + Orthophosphate (R00762, EC 3.1.3.11). Catalysed by fructose-1,6-bisphosphatase II: glpX (M3L71_04280).
7) D-Fructose 6-phosphate + D-Glyceraldehyde 3-phosphate <=> D-Erythrose 4-phosphate + D-Xylulose 5-phosphate (R01067, EC 2.2.1.1). Catalysed by transketolase: tkt (M3L71_04860).
8) D-Erythrose 4-phosphate + Glycerone phosphate => Sedoheptulose 1,7-bisphosphate. Sedoheptulose 1,7-bisphosphate <=> Glycerone phosphate + D-Erythrose 4-phosphate (R01829, EC 4.1.2.13). Catalysed by fructose-bisphosphate aldolase, class I: M3L71_00730.
9) From the product of step 7: D-Erythrose 4-phosphate + D-Fructose 6-phosphate => Sedoheptulose 7-phosphate + D-Glyceraldehyde 3-phosphate. Sedoheptulose 7-phosphate + D-Glyceraldehyde 3-phosphate <=> D-Erythrose 4-phosphate + D-Fructose 6-phosphate (R08575, EC 2.2.1.2). Catalysed by transaldolase: fsa (M3L71_06550).
10) From the product of step 8: Sedoheptulose 1,7-bisphosphate => Sedoheptulose 7-phosphate. Reaction R01845. No gene is listed for this step.
11) Sedoheptulose 7-phosphate + D-Glyceraldehyde 3-phosphate <=> D-Ribose 5-phosphate + D-Xylulose 5-phosphate (R01641, EC 2.2.1.1). Catalysed by transketolase: tkt.
12) D-Ribose 5-phosphate => D-Ribulose 5-phosphate. Reaction R01056. No gene is listed for this step.
13) From the product of step 11: D-Xylulose 5-phosphate => D-Ribulose 5-phosphate. D-Ribulose 5-phosphate <=> D-Xylulose 5-phosphate (R01529, EC 5.1.3.1). Catalysed by ribulose-phosphate 3-epimerase: rpe (M3L71_01845).
14) D-Ribulose 5-phosphate => D-Ribulose 1,5-bisphosphate. Reaction R01523. No gene is listed for this step.

Further reactions:
- Oxaloacetate => (S)-Malate. (S)-Malate + NAD+ <=> Oxaloacetate + NADH + H+ (R00342, EC 1.1.1.37). Catalysed by malate dehydrogenase: mdh (M3L71_07280).

Modules complete in this genome:
- CAM (Crassulacean acid metabolism), light (M00169)
